Pyrimidine synthesis in Raoultella planticola ATCC 33531
Subsystem of AGORA 1.03 Raoultella planticola ATCC 33531, a genome-scale metabolic model of Raoultella planticola ATCC 33531. It holds 24 reactions and 22 genes.

- 2 ATP + L-glutamine + Water + Bicarbonate => 2 ADP + Carbamoyl phosphate + L-glutamate(1-) + 2 proton + hydrogenphosphate in the cytosol. Carbamoyl-Phosphate Synthase (Glutamine-Hydrolysing) (EC 6.3.5.5), encoded by g.242501.CDS.4392 or g.242501.CDS.1810.
- L-aspartate(1-) + Carbamoyl phosphate => N-Carbamoyl-L-aspartate + proton + hydrogenphosphate in the cytosol. aspartate carbamoyltransferase (EC 2.1.3.2), encoded by g.242501.CDS.746 or g.242501.CDS.853.
- (S)-dihydroorotate + Water <=> N-Carbamoyl-L-aspartate + proton in the cytosol. Dihydroorotase (EC 3.5.2.3), encoded by g.242501.CDS.4277 or g.242501.CDS.4439.
- ATP + L-glutamine + Water + UTP => ADP + CTP + L-glutamate(1-) + 2 proton + hydrogenphosphate in the cytosol. CTP Synthase (Glutamine) (EC 6.3.4.2), encoded by (g.242501.CDS.4392 or g.242501.CDS.1810) or g.242501.CDS.1394.
- (S)-dihydroorotate + Ubiquinone-8 => Orotate + Ubiquinol-8 in the cytosol. dihydoorotic acid dehydrogenase (quinone8), encoded by g.242501.CDS.4078.
- Orotate + 5-Phospho-alpha-D-ribose 1-diphosphate => Orotidine 5-phosphate + Diphosphate in the cytosol. Orotidine-5-phosphate pyrophosphate phosphoribosyltransferase, encoded by g.242501.CDS.1629 or g.242501.CDS.2152.
- proton + Orotidine 5-phosphate => carbon dioxide + UMP in the cytosol. Orotidine-5-Phosphate Decarboxylase (EC 4.1.1.23), encoded by g.242501.CDS.3179.
- (S)-dihydroorotate + Menaquinone 8 => Menaquinol 8 + Orotate in the cytosol. dihydroorotic acid (menaquinone-8), encoded by g.242501.CDS.4078.
- GTP + Thymidine => dTMP + GDP + proton in the cytosol. thymidine kinase GTPThymidine, no gene assigned.
- ATP + Uridine => ADP + proton + UMP in the cytosol. Uridine Kinase (ATP:Uridine) (EC 2.7.1.213, 2.7.1.48), encoded by g.242501.CDS.2269 or g.242501.CDS.1050.
- Cytidine + dCTP => CMP + dCDP + proton in the cytosol. cytidine kinase (dCTP:Cytidine), encoded by g.242501.CDS.2269 or g.242501.CDS.1050.
- Cytidine + dUTP => CMP + dUDP + proton in the cytosol. cytidine kinase (dUTP:Cytidine), encoded by g.242501.CDS.2269 or g.242501.CDS.1050.
- Cytidine + dATP => CMP + dADP + proton in the cytosol. cytidine kinase (dATP:Cytidine), encoded by g.242501.CDS.2269 or g.242501.CDS.1050.
- Cytidine + dGTP => CMP + dGDP + proton in the cytosol. cytidine kinase (dGTP:Cytidine), encoded by g.242501.CDS.2269 or g.242501.CDS.1050.
- Cytidine + dTTP => CMP + dTDP + proton in the cytosol. cytidine kinase (dTTP:Cytidine), encoded by g.242501.CDS.2269 or g.242501.CDS.1050.
- GTP + Uridine => GDP + proton + UMP in the cytosol. uridine kinase (GTP:Uridine) (EC 2.7.1.48), encoded by g.242501.CDS.2269 or g.242501.CDS.1050.
- ITP(3-) + Uridine => proton + IDP(3-) + UMP in the cytosol. Urik3 (EC 2.7.1.48), encoded by g.242501.CDS.2269 or g.242501.CDS.1050.
- Uridine + UTP => proton + UDP + UMP in the cytosol. uridine kinase (UTP:Uridine), encoded by g.242501.CDS.2269 or g.242501.CDS.1050.
- dCTP + Uridine => dCDP + proton + UMP in the cytosol. uridine kinase (dCTP:Uridine), encoded by g.242501.CDS.2269 or g.242501.CDS.1050.
- dUTP + Uridine => dUDP + proton + UMP in the cytosol. uridine kinase (dUTP:Uridine), encoded by g.242501.CDS.2269 or g.242501.CDS.1050.
- dATP + Uridine => dADP + proton + UMP in the cytosol. uridine kinase (dATP:Uridine), encoded by g.242501.CDS.2269 or g.242501.CDS.1050.
- dGTP + Uridine => dGDP + proton + UMP in the cytosol. uridine kinase (dGTP:Uridine), encoded by g.242501.CDS.2269 or g.242501.CDS.1050.
- dTTP + Uridine => dTDP + proton + UMP in the cytosol. uridine kinase (dTTP:Uridine), encoded by g.242501.CDS.2269 or g.242501.CDS.1050.
- alpha-D-Ribose 5-phosphate + uracil <=> Water + Pseudouridine 5-phosphate in the cytosol. yUMP synthetase, encoded by (g.242501.CDS.999 and g.242501.CDS.2465) or (g.242501.CDS.2467 and g.242501.CDS.4751 and g.242501.CDS.4248 and g.242501.CDS.4233 and (g.242501.CDS.362 or g.242501.CDS.2244) and g.242501.CDS.2426).